A KEGG organism pathway
Organism: Paraburkholderia sp. DD10 (Prokaryotes > Bacteria > Betaproteobacteria > Paraburkholderia)
Genes are placed on KEGG's reference pathway by orthology. The organism may not use every step.
Only part of this genome's gene assignments is listed here.

Genes
- dnaE (ACOCG7_16915): DNA polymerase III subunit alpha [K02337; EC 2.7.7.7]
- dnaN (ACOCG7_30730): DNA polymerase III subunit beta [K02338; EC 2.7.7.7]
- dnaQ (ACOCG7_25550): DNA polymerase III subunit epsilon [K02342; EC 2.7.7.7]
- mutS (ACOCG7_18585): DNA mismatch repair protein MutS [K03555]
- mutL (ACOCG7_33340): DNA mismatch repair protein MutL [K03572]
- xseA (ACOCG7_27110): exodeoxyribonuclease VII large subunit [K03601; EC 3.1.11.6]
- recJ (ACOCG7_18325): single-stranded-DNA-specific exonuclease [K07462; EC 3.1.-.-]

This pathway is Mismatch repair - Paraburkholderia sp. DD10.
KEGG pathway padd03430
Class: Genetic Information Processing > Replication and repair

DNA mismatch repair (MMR) is a highly conserved biological pathway that plays a key role in maintaining genomic stability. MMR corrects DNA mismatches generated during DNA replication, thereby preventing mutations from becoming permanent in dividing cells. MMR also suppresses homologous recombination and was recently shown to play a role in DNA damage signaling. Defects in MMR are associated with genome-wide instability, predisposition to certain types of cancer including HNPCC, resistance to certain chemotherapeutic agents, and abnormalities in meiosis and sterility in mammalian systems. The Escherichia coli MMR pathway has been extensively studied and is well characterized. In E. coli, the mismatch-activated MutS-MutL-ATP complex licenses MutH to incise the nearest unmethylated GATC sequence. UvrD and an exonuclease generate a gap. This gap is filled by pol III and DNA ligase. The GATC sites are then methylated by Dam. Several human MMR proteins have been identified based on their homology to E. coli MMR proteins. These include human homologs of MutS and MutL. Although E. coli MutS and MutL proteins are homodimers, human MutS and MutL homologs are heterodimers. The role of hemimethylated dGATC sites as a signal for strand discrimination is not conserved from E. coli to human. Human MMR is presumed to be nick-directed in vivo, and is thought to discriminate daughter and template strands using a strand-specific nick.
